One subsystem of AGORA2 Streptococcus pyogenes Alab49, a genome-scale metabolic model of Streptococcus pyogenes Alab49, version 2.01: 4 reactions and 10 genes.

reaction | equation | compartment | EC | gene rule | PMID
butyrate---acetoacetate CoA-transferase | Acetoacetate + Butanoyl-CoA ⇌ Acetoacetyl-CoA + Butyrate | cytosol | 2.8.3.9 | (SPYALAB49_RS00805 or SPYALAB49_RS06765) or (SPYALAB49_RS00810 or SPYALAB49_RS06770) | -
R R butanediol dehydrogenase | R R 2 3 Butanediol + Nicotinamide adenine dinucleotide ⇌ (R)-Acetoin + proton + Nicotinamide adenine dinucleotide - reduced | cytosol | 1.1.1.4 | SPYALAB49_RS02775 | -
acetoin dehydrogenase complex | (R)-Acetoin + Coenzyme A + Nicotinamide adenine dinucleotide ⇌ Acetaldehyde + Acetyl-CoA + proton + Nicotinamide adenine dinucleotide - reduced | cytosol | 2.3.1.190 | SPYALAB49_RS03820 and SPYALAB49_RS03830 and SPYALAB49_RS03810 and SPYALAB49_RS03815 | -
succinate-semialdehyde dehydrogenase (NAD), reversible | Water + Nicotinamide adenine dinucleotide + Succinic semialdehyde ⇌ 2 proton + Nicotinamide adenine dinucleotide - reduced + Succinate | cytosol | 1.2.1.16, 1.2.1.24 | SPYALAB49_RS03980 | -

Genes: SPYALAB49_RS03820, SPYALAB49_RS03830, SPYALAB49_RS03810, SPYALAB49_RS03815, SPYALAB49_RS00805, SPYALAB49_RS06765, SPYALAB49_RS00810, SPYALAB49_RS06770, SPYALAB49_RS02775, SPYALAB49_RS03980

Subsystem: Butanoate metabolism